NAD Metabolism in an organism or community that the file does not name
Subsystem of Halomonas_RAST (EnuhBlaise/Halomonas-elongata-Genome-Scale-Model), a genome-scale metabolic model of an organism or community that the file does not name. It holds 4 reactions and 2 genes.
The model file names no subsystems; reactions are grouped by the subsystem or pathway that their identifiers have in BiGG, VMH, KEGG or MetaCyc, so a group may be only a fragment of its pathway.

1. Nicotinate-mononucleotide adenylyltransferase (NADS2), EC 6.3.5.1
   ATP + Deamino-NAD+ + L-Glutamine + H2O -> AMP + L-Glutamate + H+ + NAD+ + Diphosphate  (cytosol)
   Genes: fig_6666666_879901_peg_537

2. Nicotinamide ribonucleotide phosphohydrolase (NMNHYD), EC 3.1.3.5
   H2O + NMN -> Phosphate + N Ribosylnicotinamide C11H15N2O5  (cytosol)
   Genes: fig_6666666_879901_peg_3524

3. Nucleotide phosphatase (NP1), EC 2.4.2.1
   H+ + Nicotinate + Alpha-D-Ribose 1-phosphate -> Phosphate + Nicotinate D-ribonucleoside  (cytosol)

4. Nicotinate D-ribonucleotide synthase (ATP) (NICRNS), EC 2.7.1.173
   ATP + Nicotinate D-ribonucleoside -> ADP + H+ + Nicotinate D-ribonucleotide  (cytosol)
   Genes: fig_6666666_879901_peg_3524